F420-3-BIOSYN-ARCHAEA in an organism or community that the file does not name
Subsystem of SGB_010 (petemeng/metagenomics-best-practices), a genome-scale metabolic model of an organism or community that the file does not name. It holds 9 reactions and 7 genes.

- H2O + 4--1-D-Ribitylamino-5-aminouracil + 2 S-Adenosyl-L-methionine + p-hydroxyphenylpyruvate → 2 H+ + NH3 + 2 L-Methionine + 2 5'-Deoxyadenosine + Oxalate + 7,8-didemethyl-8-hydroxy-5-deazariboflavin in the cytosol. 4-hydroxyphenylpyruvate:5-amino-6-(D-ribitylamino)uracil 4-hydroxybenzyltransferase (EC 2.5.1.147), encoded by SGB_010__k141_47662_12 or SGB_010__k141_7626_139.
- 7,8-didemethyl-8-hydroxy-5-deazariboflavin + lactyl-(2)-diphospho-(5')-guanosine → H+ + GMP + 10-[(2S,3S,4R)-5-{[(1S)-1-carboxylatoethyl phosphonato]oxy}-2,3,4-trihydroxypentyl]-8-hydroxy- 2,4-dioxo-2H,3H,4H,10H-pyrimido[4,5-b]quinolin-3-ide in the cytosol. (2S)-lactyl-2-diphospho-5'-guanosine:7,8-didemethyl-8-hydroxy-5-deazariboflavin lactylphosphotransferase (EC 2.7.8.28), encoded by SGB_010__k141_33110_43.
- L-Glutamate + GTP + 10-[(2S,3S,4R)-5-{[(1S)-1-carboxylatoethyl phosphonato]oxy}-2,3,4-trihydroxypentyl]-8-hydroxy- 2,4-dioxo-2H,3H,4H,10H-pyrimido[4,5-b]quinolin-3-ide → Phosphate + H+ + GDP + Coenzyme F420-1 in the cytosol. gamma-F420-0:gamma-L-glutamate ligase (EC 6.3.2.31), encoded by SGB_010__k141_42662_52. KEGG R09399; MetaNetX MNXR100100.
- L-Glutamate + GTP + Coenzyme F420-1 → Phosphate + H+ + GDP + Coenzyme F420 in the cytosol. gamma-F420-1:gamma-L-glutamate ligase (EC 6.3.2.34), encoded by SGB_010__k141_42662_52. KEGG R09400; MetaNetX MNXR100101.
- H+ + Coenzyme F420 + 5,10-Methylenetetrahydromethanopterin ⇌ 5,10-Methenyltetrahydromethanopterin + Reduced coenzyme F420 in the cytosol. 5,10-Methylenetetrahydromethanopterin:coenzyme-F420 oxidoreductase (EC 1.5.98.1), encoded by SGB_010__k141_30050_109. KEGG R04456; MetaNetX MNXR108899.
- ATP + L-Glutamate + Coenzyme F420 → Phosphate + H+ + ADP + 5-O-({[(2S)-1-{[(1S)-1-carboxylato-4-{[(1S)-1-carboxylato-4-{[(1S)-1,3-dicarboxylatopropyl]amino}-4-oxobutyl]amino}-4-oxobutyl]amino}-1-oxopropan-2-yl]oxy}phosphinato)-1-deoxy-1-(8-hydroxy-2,4-dioxo-2H-pyrimido[4,5-b]quinolin-3-id-10(4H)-yl)-D-ribitol in the cytosol. L-glutamate:coenzyme gamma-F420-2 (ADP-forming) (EC 6.3.2.32), encoded by SGB_010__k141_30050_74.
- GTP + (2S)-2-(phosphonatooxy)propanoate ⇌ PPi + lactyl-(2)-diphospho-(5')-guanosine in the cytosol. GTP:2-phospho-L-lactate guanylyltransferase (EC 2.7.7.68), encoded by SGB_010__k141_3973_68.
- 4--1-D-Ribitylamino-5-aminouracil + S-Adenosyl-L-methionine + L-Tyrosine → 2 H+ + L-Methionine + 5'-Deoxyadenosine + 1-({5-amino-5-[(4-hydroxyphenyl)methyl]-2,6-dioxo-1,2,5,6-tetrahydropyrimidin-4-yl}amino)-1-deoxy-D-ribitol + Iminoglycine in the cytosol. rxn42355_c0 (EC 2.5.1.147), encoded by SGB_010__k141_47662_12 or SGB_010__k141_7626_139.
- S-Adenosyl-L-methionine + 1-({5-amino-5-[(4-hydroxyphenyl)methyl]-2,6-dioxo-1,2,5,6-tetrahydropyrimidin-4-yl}amino)-1-deoxy-D-ribitol → NH3 + L-Methionine + 5'-Deoxyadenosine + 7,8-didemethyl-8-hydroxy-5-deazariboflavin in the cytosol. rxn43368_c0 (EC 2.5.1.147), encoded by SGB_010__k141_47662_12 or SGB_010__k141_7626_139.

Genes: SGB_010__k141_30050_109, SGB_010__k141_42662_52, SGB_010__k141_47662_12, SGB_010__k141_7626_139, SGB_010__k141_3973_68, SGB_010__k141_33110_43, SGB_010__k141_30050_74